Cardiolipin Biosynthesis CL(10:0/15:0/19:0/22:0) (SMP0177905, PW179597)

Organism: Homo sapiens
Category: Metabolic

Summary
Cardiolipin (CL) is an important component of the inner mitochondrial membrane where it constitutes about 20% of the total lipid composition. It is essential for the optimal function of numerous enzymes that are involved in mitochondrial energy metabolism (Wikipedia). Cardiolipin biosynthesis occurs mainly in the mitochondria, but there also exists an alternative synthesis route for CDP-diacylglycerol that takes place in the endoplasmic reticulum. This second route may supplement this pathway. All membrane-localized enzymes are coloured dark green in the image. First, dihydroxyacetone phosphate (or glycerone phosphate) from glycolysis is used by the cytosolic enzyme glycerol-3-phosphate dehydrogenase [NAD(+)] to synthesize sn-glycerol 3-phosphate. Second, the mitochondrial outer membrane enzyme glycerol-3-phosphate acyltransferase esterifies an acyl-group to the sn-1 position of sn-glycerol 3-phosphate to form 1-acyl-sn-glycerol 3-phosphate (lysophosphatidic acid or LPA). Third, the enzyme 1-acyl-sn-glycerol-3-phosphate acyltransferase converts LPA into phosphatidic acid (PA or 1,2-diacyl-sn-glycerol 3-phosphate) by esterifying an acyl-group to the sn-2 position of the glycerol backbone. PA is then transferred to the inner mitochondrial membrane to continue cardiolipin synthesis. Fourth, magnesium-dependent phosphatidate cytidylyltransferase catalyzes the conversion of PA into CDP-diacylglycerol. Fifth, CDP-diacylglycerol--glycerol-3-phosphate 3-phosphatidyltransferase synthesizes phosphatidylglycerophosphate (PGP). Sixth, phosphatidylglycerophosphatase and protein-tyrosine phosphatase dephosphorylates PGP to form phosphatidylglycerol (PG). Last, cardiolipin synthase catalyzes the synthesis of cardiolipin by transferring a phosphatidyl group from a second CDP-diacylglycerol to PG. It requires a divalent metal cation cofactor.

References
PMID 16678169, PMID 21173190, PMID 22409430, PMID 18238778, PMID 24549054, PMID 7772607, PMID 14702039, PMID 17974005